model (nauvalrajwaa/GSMM_builder): Transport, Inner Membrane (part 2 of 3)
Organism: Escherichia coli str. K-12 substr. MG1655
381 reactions and 330 genes.
The model file names no subsystems; reactions are grouped by the subsystem or pathway that their identifiers have in BiGG, VMH, KEGG or MetaCyc, so a group may be only a fragment of its pathway.

reaction | equation | compartment | EC | gene rule | PMID
GALt2pp: D-galactose transport in via proton symport (periplasm) | D-Galactose [periplasm] + H+ [periplasm] -> D-Galactose [cytosol] + H+ [cytosol] | several | - | galP [b2943] | -
GAM6Pt6_2pp: D-Glucosamine 6-phosphate transport via phosphate antiport (periplasm) | D-Glucosamine 6-phosphate [periplasm] + 2 Phosphate [cytosol] -> D-Glucosamine 6-phosphate [cytosol] + 2 Phosphate [periplasm] | several | - | uhpT [b3666] | -
GLCNt2rpp: D-gluconate transport via proton symport, reversible (periplasm) | D-Gluconate [periplasm] + H+ [periplasm] -> D-Gluconate [cytosol] + H+ [cytosol] | several | - | dsdX [b2365] or gntT [b3415] or idnT [b4265] or gntP [b4321] or gntU [b4476] | -
GLCRt2rpp: D-glucarate transport via proton symport, reversible (periplasm) | D-Glucarate [periplasm] + H+ [periplasm] -> D-Glucarate [cytosol] + H+ [cytosol] | several | - | yfaV [b2246] or gudP [b2789] or garP [b3127] | -
GLCURt2rpp: D-glucuronate transport via proton symport, reversible (periplasm) | D-Glucuronate [periplasm] + H+ [periplasm] -> D-Glucuronate [cytosol] + H+ [cytosol] | several | - | ybjJ [b0845] or exuT [b3093] or kdgT [b3909] | -
GLCabcpp: D-glucose transport via ABC system (periplasm) | ATP [cytosol] + D-Glucose [periplasm] + H2O [cytosol] -> ADP [cytosol] + D-Glucose [cytosol] + H+ [cytosol] + Phosphate [cytosol] | several | 3.6.3.17 | mglA [b2149] or (mglC [b2148] and mglB [b2150]) or (mglC [b2148] and mglA [b2149] and mglB [b2150]) | -
GLCt2pp: D-glucose transport in via proton symport (periplasm) | D-Glucose [periplasm] + H+ [periplasm] -> D-Glucose [cytosol] + H+ [cytosol] | several | - | galP [b2943] | -
GLNabcpp: L-glutamine transport via ABC system (periplasm) | ATP [cytosol] + L-Glutamine [periplasm] + H2O [cytosol] -> ADP [cytosol] + L-Glutamine [cytosol] + H+ [cytosol] + Phosphate [cytosol] | several | 3.6.3.21 | glnQ [b0809] and glnP [b0810] and glnH [b0811] | -
GLUabcpp: L-glutamate transport via ABC system (periplasm) | ATP [cytosol] + L-Glutamate [periplasm] + H2O [cytosol] -> ADP [cytosol] + L-Glutamate [cytosol] + H+ [cytosol] + Phosphate [cytosol] | several | 3.6.3.21 | (gltK [b0653] and gltJ [b0654] and gltI [b0655]) or (yhdX [b3269] and yhdY [b3270] and yhdZ [b3271]) or (gltL [b0652] and gltK [b0653] and gltJ [b0654] and gltI [b0655]) | -
GLUABUTt7pp: 4-aminobutyrate/glutamate antiport (periplasm) | 4-Aminobutanoate [cytosol] + L-Glutamate [periplasm] <-> 4-Aminobutanoate [periplasm] + L-Glutamate [cytosol] | several | - | gadC [b1492] | -
ABUTt2pp: 4-aminobutyrate transport in via proton symport (periplasm) | 4-Aminobutanoate [periplasm] + H+ [periplasm] -> 4-Aminobutanoate [cytosol] + H+ [cytosol] | several | - | gabP [b2663] | -
GLUt2rpp: L-glutamate transport via proton symport, reversible (periplasm) | L-Glutamate [periplasm] + H+ [periplasm] -> L-Glutamate [cytosol] + H+ [cytosol] | several | - | gltP [b4077] | -
GLUt4pp: Na+/glutamate symport (periplasm) | L-Glutamate [periplasm] + Sodium [periplasm] -> L-Glutamate [cytosol] + Sodium [cytosol] | several | - | gltS [b3653] | -
GLYALDtpp: Glyceraldehyde facilitated diffusion (periplasm) | D-Glyceraldehyde [periplasm] <-> D-Glyceraldehyde [cytosol] | several | - | glpF [b3927] | -
GLYC2Pabcpp: Sn-Glycerol 2-phosphate transport via ABC system (periplasm) | ATP [cytosol] + Glycerol 2-phosphate [periplasm] + H2O [cytosol] -> ADP [cytosol] + Glycerol 2-phosphate [cytosol] + H+ [cytosol] + Phosphate [cytosol] | several | - | ugpC [b3450] and ugpE [b3451] and ugpA [b3452] and ugpB [b3453] | -
GLYC3Pabcpp: Sn-Glycerol 3-phosphate transport via ABC system (periplasm) | ATP [cytosol] + Glycerol 3-phosphate [periplasm] + H2O [cytosol] -> ADP [cytosol] + Glycerol 3-phosphate [cytosol] + H+ [cytosol] + Phosphate [cytosol] | several | 3.6.3.20 | ycjO [b1311] or (ugpA [b3452] and ugpB [b3453]) or (afuC [b0262] and ugpE [b3451] and ugpA [b3452] and ugpB [b3453]) or (ugpC [b3450] and ugpE [b3451] and ugpA [b3452] and ugpB [b3453]) | -
GLYC3Pt6pp: Glycerol-3-phosphate : phosphate antiporter (periplasm) | Glycerol 3-phosphate [periplasm] + Phosphate [cytosol] -> Glycerol 3-phosphate [cytosol] + Phosphate [periplasm] | several | - | glpT [b2240] | -
GLYCAt2rpp: D-glycerate transport via proton symport, reversible (periplasm) | (R)-Glycerate [periplasm] + H+ [periplasm] -> (R)-Glycerate [cytosol] + H+ [cytosol] | several | - | gudP [b2789] or garP [b3127] | -
GLYCLTt2rpp: Glycolate transport via proton symport, reversible (periplasm) | Glycolate [periplasm] + H+ [periplasm] -> Glycolate [cytosol] + H+ [cytosol] | several | - | glcA [b2975] or lldP [b3603] | -
GLYCLTt4pp: Glycolate transport via sodium symport (periplasm) | Glycolate [periplasm] + Sodium [periplasm] -> Glycolate [cytosol] + Sodium [cytosol] | several | - | actP [b4067] | -
GLYCtpp: Glycerol transport via channel (periplasm) | Glycerol [cytosol] <-> Glycerol [periplasm] | several | - | glpF [b3927] (can also be spontaneous) | -
GUAt2pp: Guanine transport in via proton symport (periplasm) | Guanine [periplasm] + H+ [periplasm] -> Guanine [cytosol] + H+ [cytosol] | several | - | xanP [b3654] | -
GUAtpp: Guanine transport via diffusion (periplasm) | Guanine [periplasm] <-> Guanine [cytosol] | several | - | ghxP [b4064] or ghxQ [b4464] | -
GULNLtpp: L-gulonate transport | L-gulonate [periplasm] + H+ [periplasm] -> L-gulonate [cytosol] + H+ [cytosol] | several | - | - | -
H2Otpp: H2O transport via diffusion (periplasm) | H2O [periplasm] <-> H2O [cytosol] | several | - | aqpZ [b0875] (can also be spontaneous) | -
H2tpp: Hydrogen transport diffusion (periplasm) | Hydrogen [periplasm] <-> Hydrogen [cytosol] | several | - | none (spontaneous) | -
HCINNMt2rpp: 3-hydroxycinnamic acid transport via proton symport, reversible (periplasm) | 3-hydroxycinnamic acid [periplasm] + H+ [periplasm] -> 3-hydroxycinnamic acid [cytosol] + H+ [cytosol] | several | - | mhpT [b0353] | -
HEXt2rpp: Hexanoate transport via proton symport, reversible (periplasm) | H+ [periplasm] + Hexanoate (n-C6:0) [periplasm] -> H+ [cytosol] + Hexanoate (n-C6:0) [cytosol] | several | - | atoE [b2223] | -
HISabcpp: L-histidine transport via ABC system (periplasm) | ATP [cytosol] + H2O [cytosol] + L-Histidine [periplasm] -> ADP [cytosol] + H+ [cytosol] + L-Histidine [cytosol] + Phosphate [cytosol] | several | 3.6.3.21 | (hisP [b2306] and hisM [b2307] and hisJ [b2309]) or (yhdX [b3269] and yhdY [b3270] and yhdZ [b3271]) or (hisP [b2306] and hisM [b2307] and hisQ [b2308] and hisJ [b2309]) | -
HISt2rpp: L-histidine reversible transport via proton symport (periplasm) | H+ [periplasm] + L-Histidine [periplasm] -> H+ [cytosol] + L-Histidine [cytosol] | several | - | aroP [b0112] or yhhS [b3473] | -
HOMt2pp: L-homoserineserine efflux via proton symport | H+ [periplasm] + L-Homoserine [cytosol] -> H+ [cytosol] + L-Homoserine [periplasm] | several | - | rhtA [b0813] or rhtB [b3824] | -
HPPPNt2rpp: 3-(3-hydroxyphenyl)propionate transport via proton symport, reversible (periplasm) | 3-(3-hydroxy-phenyl)propionate [periplasm] + H+ [periplasm] -> 3-(3-hydroxy-phenyl)propionate [cytosol] + H+ [cytosol] | several | - | mhpT [b0353] | -
HYXNtpp: Hypoxanthine transport (periplasm) | Hypoxanthine [periplasm] <-> Hypoxanthine [cytosol] | several | - | ghxP [b4064] or ghxQ [b4464] | -
ICITt4pp: Citrate transport via sodium symport  periplasm | Isocitrate [periplasm] + Sodium [periplasm] -> Isocitrate [cytosol] + Sodium [cytosol] | several | - | - | -
IDONt2rpp: L-idonate transport via proton symport, reversible (periplasm) | H+ [periplasm] + L-Idonate [periplasm] -> H+ [cytosol] + L-Idonate [cytosol] | several | 3.6.3 | idnT [b4265] | -
INDOLEt2pp: Indole transport via proton symport, irreversible (periplasm) | H+ [periplasm] + Indole [periplasm] -> H+ [cytosol] + Indole [cytosol] | several | - | acrA [b0463] or mdtE [b3513] or (tolC [b3035] and acrE [b3265]) or (mdtE [b3513] and mdtF [b3514]) or (tolC [b3035] and acrE [b3265] and acrF [b3266]) | -
INDOLEt2rpp: Indole transport via proton symport, reversible (periplasm) | H+ [periplasm] + Indole [periplasm] -> H+ [cytosol] + Indole [cytosol] | several | - | mtr [b3161] | -
INOSTt4pp: Na+/myo-inositol symporter (periplasm) | Myo-Inositol [periplasm] + Sodium [periplasm] -> Myo-Inositol [cytosol] + Sodium [cytosol] | several | - | yidK [b3679] | -
ISETACabcpp: Isethionate transport via ABC system (periplasm) | ATP [cytosol] + H2O [cytosol] + Isethionic acid [periplasm] -> ADP [cytosol] + H+ [cytosol] + Isethionic acid [cytosol] + Phosphate [cytosol] | several | - | tauC [b0367] or ssuC [b0934] or ssuA [b0936] or (ssuB [b0933] and ssuA [b0936]) or (ssuC [b0934] and ssuA [b0936]) or (tauA [b0365] and tauB [b0366] and tauC [b0367]) or (ssuB [b0933] and ssuC [b0934] and ssuA [b0936]) | -
LALADGLUtpp: L-alanyl-D-glutamate transport in via proton symport (periplasm) | L-alanine-D-glutamate [periplasm] + H+ [periplasm] -> L-alanine-D-glutamate [cytosol] + H+ [cytosol] | several | - | dtpD [b0709] or dtpA [b1634] or dtpB [b3496] or dtpC [b4130] | -
LALALGLUtpp: L-alanyl-L-glutamate transport in via proton symport (periplasm) | L-alanine-L-glutamate [periplasm] + H+ [periplasm] -> L-alanine-L-glutamate [cytosol] + H+ [cytosol] | several | - | dtpD [b0709] or dtpA [b1634] or dtpB [b3496] or dtpC [b4130] | -
LCYSTabcpp: L-cysteate transport via ABC system (periplasm) | L-Cysteate [periplasm] + ATP [cytosol] + H2O [cytosol] -> L-Cysteate [cytosol] + ADP [cytosol] + H+ [cytosol] + Phosphate [cytosol] | several | - | - | -
LIPOt2pp: Lipoate transport via proton symport (periplasm) | H+ [periplasm] + Lipoate [periplasm] -> H+ [cytosol] + Lipoate [cytosol] | several | - | - | -
LYXt2pp: L-Lyxose transport via proton symport (periplasm) | H+ [periplasm] + L-Lyxose [periplasm] -> H+ [cytosol] + L-Lyxose [cytosol] | several | - | rhaT [b3907] | -
L_LACt2rpp: L-lactate reversible transport via proton symport (periplasm) | H+ [periplasm] + L-Lactate [periplasm] -> H+ [cytosol] + L-Lactate [cytosol] | several | - | glcA [b2975] or lldP [b3603] | -
MALDt2_2pp: D-Malate transport via proton symport (2 H) (periplasm) | 2 H+ [periplasm] + D-Malate [periplasm] -> 2 H+ [cytosol] + D-Malate [cytosol] | several | - | dctA [b3528] | -
MALTHXabcpp: Maltohexaose transport via ABC system (periplasm) | ATP [cytosol] + H2O [cytosol] + Maltohexaose [periplasm] -> ADP [cytosol] + H+ [cytosol] + Maltohexaose [cytosol] + Phosphate [cytosol] | several | - | (ynjD [b1756] and malG [b4032]) or (malG [b4032] and malF [b4033] and malE [b4034] and malK [b4035]) | -
MALTPTabcpp: Maltopentaose transport via ABC system (periplasm) | ATP [cytosol] + H2O [cytosol] + Maltopentaose [periplasm] -> ADP [cytosol] + H+ [cytosol] + Maltopentaose [cytosol] + Phosphate [cytosol] | several | - | (ynjD [b1756] and malG [b4032]) or (malG [b4032] and malF [b4033] and malE [b4034] and malK [b4035]) | -
MALTTRabcpp: Maltotriose transport via ABC system (periplasm) | ATP [cytosol] + H2O [cytosol] + Maltotriose [periplasm] -> ADP [cytosol] + H+ [cytosol] + Maltotriose [cytosol] + Phosphate [cytosol] | several | 3.6.3 | (ynjD [b1756] and malG [b4032]) or (malG [b4032] and malF [b4033] and malE [b4034] and malK [b4035]) | -
MALTTTRabcpp: Maltotetraose transport via ABC system (periplasm) | ATP [cytosol] + H2O [cytosol] + Maltotetraose [periplasm] -> ADP [cytosol] + H+ [cytosol] + Maltotetraose [cytosol] + Phosphate [cytosol] | several | 3.6.3 | (ynjD [b1756] and malG [b4032]) or (malG [b4032] and malF [b4033] and malE [b4034] and malK [b4035]) | -
MALTabcpp: Maltose transport via ABC system (periplasm) | ATP [cytosol] + H2O [cytosol] + Maltose [periplasm] -> ADP [cytosol] + H+ [cytosol] + Maltose [cytosol] + Phosphate [cytosol] | several | 3.6.3.19 | (ynjD [b1756] and malG [b4032]) or (malG [b4032] and malF [b4033] and malE [b4034] and malK [b4035]) | -
MALt2_2pp: Malate transport via proton symport (2 H) (periplasm) | 2 H+ [periplasm] + L-Malate [periplasm] -> 2 H+ [cytosol] + L-Malate [cytosol] | several | - | dctA [b3528] | -
MALt2_3pp: Malate transport via proton symport (3 H) (periplasm) | 3 H+ [periplasm] + L-Malate [periplasm] -> 3 H+ [cytosol] + L-Malate [cytosol] | several | - | dcuB [b4123] or dcuA [b4138] | -
MAN6Pt6_2pp: Mannose-6-phosphate transport via phosphate antiport (periplasm) | D-Mannose 6-phosphate [periplasm] + 2 Phosphate [cytosol] -> D-Mannose 6-phosphate [cytosol] + 2 Phosphate [periplasm] | several | - | uhpT [b3666] | -
MEOHtrpp: Methanol reversible transport via diffusion (periplasm) | Methanol [periplasm] <-> Methanol [cytosol] | several | - | none (spontaneous) | -
METDabcpp: D-methionine transport via ABC system (periplasm) | ATP [cytosol] + H2O [cytosol] + D-Methionine [periplasm] -> ADP [cytosol] + H+ [cytosol] + D-Methionine [cytosol] + Phosphate [cytosol] | several | - | ftsE [b3463] or (metQ [b0197] and metN [b0199]) or (metI [b0198] and ftsE [b3463]) or (metQ [b0197] and metI [b0198] and metN [b0199]) | -
METGLCURt2pp: 1-O-methyl-Beta-D-glucuronate transport via proton symport (periplasm) | H+ [periplasm] + 1-O-methyl-Beta-D-glucuronate [periplasm] -> H+ [cytosol] + 1-O-methyl-Beta-D-glucuronate [cytosol] | several | - | uidB [b1616] | -
METSOX1abcpp: L-methionine S-oxide transport via ABC system (periplasm) | ATP [cytosol] + H2O [cytosol] + L-Methionine Sulfoxide [periplasm] -> ADP [cytosol] + H+ [cytosol] + L-Methionine Sulfoxide [cytosol] + Phosphate [cytosol] | several | - | - | -
METSOX2abcpp: L-methionine R-oxide transport via ABC system (periplasm) | ATP [cytosol] + H2O [cytosol] + L-methionine-R-sulfoxide [periplasm] -> ADP [cytosol] + H+ [cytosol] + L-methionine-R-sulfoxide [cytosol] + Phosphate [cytosol] | several | - | - | -
MGt2pp: Magnesium transport in via proton symport (periplasm) | H+ [periplasm] + Magnesium [periplasm] -> H+ [cytosol] + Magnesium [cytosol] | several | - | zntB [b1342] | -
MMETt2pp: S-methylmethionine permease (periplasm) | H+ [periplasm] + S-Methyl-L-methionine [periplasm] -> H+ [cytosol] + S-Methyl-L-methionine [cytosol] | several | - | mmuP [b0260] | -
MSO3abcpp: Methanesulfonate transport via ABC system (periplasm) | ATP [cytosol] + H2O [cytosol] + Methanesulfonate [periplasm] -> ADP [cytosol] + H+ [cytosol] + Methanesulfonate [cytosol] + Phosphate [cytosol] | several | - | ssuC [b0934] or ssuA [b0936] or (ssuB [b0933] and ssuA [b0936]) or (ssuC [b0934] and ssuA [b0936]) or (ssuB [b0933] and ssuC [b0934] and ssuA [b0936]) | -
M_XYLtpp: Passive diffusion | M-Xylene [periplasm] <-> M-Xylene [cytosol] | several | - | - | -
N2trpp: Nitrogen exchange, diffusion (periplasm) | Nitrogen [periplasm] <-> Nitrogen [cytosol] | several | - | - | -
NACtpp: Nicotinic acid uptake (periplasm) | Nicotinate [periplasm] -> Nicotinate [cytosol] | several | - | - | -
NH4t3pp: Ammonia transport out via proton antiport | H+ [periplasm] + Ammonium [cytosol] -> H+ [cytosol] + Ammonium [periplasm] | several | - | cvrA [b1191] | -
NMNPtpp: NMN permease (periplasm) | NMN [periplasm] -> NMN [cytosol] | several | - | pnuC [b0751] | -
NO3t2pp: Nitrate transport in via proton symport (periplasm) | H+ [periplasm] + Nitrate [periplasm] -> H+ [cytosol] + Nitrate [cytosol] | several | - | fsr [b0479] | -
OAAt2_2pp: Oxaloacetate transport via proton symport 2 H  periplasm | 2 H+ [periplasm] + Oxaloacetate [periplasm] -> 2 H+ [cytosol] + Oxaloacetate [cytosol] | several | - | dctA [b3528] | -
OROTt2_2pp: Orotate transport via proton symport (2 H) (periplasm) | 2 H+ [periplasm] + Orotate [periplasm] -> 2 H+ [cytosol] + Orotate [cytosol] | several | - | dctA [b3528] | -
PA120abcpp: Phosphatidate transport via ABC system (n-C12:0, periplasm) | ATP [cytosol] + H2O [cytosol] + 1,2-didodecanoyl-sn-glycerol 3-phosphate [cytosol] -> ADP [cytosol] + H+ [cytosol] + 1,2-didodecanoyl-sn-glycerol 3-phosphate [periplasm] + Phosphate [cytosol] | several | - | mdlA [b0448] or msbA [b0914] | -
PA140abcpp: Phosphatidate transport via ABC system (n-C14:0, periplasm) | ATP [cytosol] + H2O [cytosol] + 1,2-ditetradecanoyl-sn-glycerol 3-phosphate [cytosol] -> ADP [cytosol] + H+ [cytosol] + 1,2-ditetradecanoyl-sn-glycerol 3-phosphate [periplasm] + Phosphate [cytosol] | several | - | mdlA [b0448] or msbA [b0914] | -
PA141abcpp: Phosphatidate transport via ABC system (n-C14:1, periplasm) | ATP [cytosol] + H2O [cytosol] + 1,2-ditetradec-7-enoyl-sn-glycerol 3-phosphate [cytosol] -> ADP [cytosol] + H+ [cytosol] + 1,2-ditetradec-7-enoyl-sn-glycerol 3-phosphate [periplasm] + Phosphate [cytosol] | several | - | mdlA [b0448] or msbA [b0914] | -
PA160abcpp: Phosphatidate transport via ABC system (n-C16:0, periplasm) | ATP [cytosol] + H2O [cytosol] + 1,2-dihexadecanoyl-sn-glycerol 3-phosphate [cytosol] -> ADP [cytosol] + H+ [cytosol] + 1,2-dihexadecanoyl-sn-glycerol 3-phosphate [periplasm] + Phosphate [cytosol] | several | - | mdlA [b0448] or msbA [b0914] | -
PA161abcpp: Phosphatidate transport via ABC system (n-C16:1, periplasm) | ATP [cytosol] + H2O [cytosol] + 1,2-dihexadec-9-enoyl-sn-glycerol 3-phosphate [cytosol] -> ADP [cytosol] + H+ [cytosol] + 1,2-dihexadec-9-enoyl-sn-glycerol 3-phosphate [periplasm] + Phosphate [cytosol] | several | - | mdlA [b0448] or msbA [b0914] | -
PA180abcpp: Phosphatidate transport via ABC system (n-C18:0, periplasm) | ATP [cytosol] + H2O [cytosol] + 1,2-dioctadecanoyl-sn-glycerol 3-phosphate [cytosol] -> ADP [cytosol] + H+ [cytosol] + 1,2-dioctadecanoyl-sn-glycerol 3-phosphate [periplasm] + Phosphate [cytosol] | several | - | mdlA [b0448] or msbA [b0914] | -
PA181abcpp: Phosphatidate transport via ABC system (n-C18:1, periplasm) | ATP [cytosol] + H2O [cytosol] + 1,2-dioctadec-11-enoyl-sn-glycerol 3-phosphate [cytosol] -> ADP [cytosol] + H+ [cytosol] + 1,2-dioctadec-11-enoyl-sn-glycerol 3-phosphate [periplasm] + Phosphate [cytosol] | several | - | mdlA [b0448] or msbA [b0914] | -
PE120abcpp: Phosphatidylethanolamine transport via ABC system (n-C12:0, periplasm) | ATP [cytosol] + H2O [cytosol] + Phosphatidylethanolamine (didodecanoyl, n-C12:0) [cytosol] -> ADP [cytosol] + H+ [cytosol] + Phosphatidylethanolamine (didodecanoyl, n-C12:0) [periplasm] + Phosphate [cytosol] | several | - | mdlA [b0448] or msbA [b0914] | -
PE140abcpp: Phosphatidylethanolamine transport via ABC system (n-C14:0, periplasm) | ATP [cytosol] + H2O [cytosol] + Phosphatidylethanolamine (ditetradecanoyl, n-C14:0) [cytosol] -> ADP [cytosol] + H+ [cytosol] + Phosphatidylethanolamine (ditetradecanoyl, n-C14:0) [periplasm] + Phosphate [cytosol] | several | - | mdlA [b0448] or msbA [b0914] | -
PE141abcpp: Phosphatidylethanolamine transport via ABC system (n-C14:1, periplasm) | ATP [cytosol] + H2O [cytosol] + Phosphatidylethanolamine (ditetradec-7-enoyl, n-C14:1) [cytosol] -> ADP [cytosol] + H+ [cytosol] + Phosphatidylethanolamine (ditetradec-7-enoyl, n-C14:1) [periplasm] + Phosphate [cytosol] | several | - | mdlA [b0448] or msbA [b0914] | -
PE160abcpp: Phosphatidylethanolamine transport via ABC system (n-C16:0, periplasm) | ATP [cytosol] + H2O [cytosol] + Phosphatidylethanolamine (dihexadecanoyl, n-C16:0) [cytosol] -> ADP [cytosol] + H+ [cytosol] + Phosphatidylethanolamine (dihexadecanoyl, n-C16:0) [periplasm] + Phosphate [cytosol] | several | - | mdlA [b0448] or msbA [b0914] | -
PE161abcpp: Phosphatidylethanolamine transport via ABC system (n-C16:1, periplasm) | ATP [cytosol] + H2O [cytosol] + Phosphatidylethanolamine (dihexadec-9enoyl, n-C16:1) [cytosol] -> ADP [cytosol] + H+ [cytosol] + Phosphatidylethanolamine (dihexadec-9enoyl, n-C16:1) [periplasm] + Phosphate [cytosol] | several | - | mdlA [b0448] or msbA [b0914] | -
PE180abcpp: Phosphatidylethanolamine transport via ABC system (n-C18:0, periplasm) | ATP [cytosol] + H2O [cytosol] + Phosphatidylethanolamine (dioctadecanoyl, n-C18:0) [cytosol] -> ADP [cytosol] + H+ [cytosol] + Phosphatidylethanolamine (dioctadecanoyl, n-C18:0) [periplasm] + Phosphate [cytosol] | several | - | mdlA [b0448] or msbA [b0914] | -
PE181abcpp: Phosphatidylethanolamine transport via ABC system (n-C18:1, periplasm) | ATP [cytosol] + H2O [cytosol] + Phosphatidylethanolamine (dioctadec-11-enoyl, n-C18:1) [cytosol] -> ADP [cytosol] + H+ [cytosol] + Phosphatidylethanolamine (dioctadec-11-enoyl, n-C18:1) [periplasm] + Phosphate [cytosol] | several | - | mdlA [b0448] or msbA [b0914] | -
PEPt6pp: Phosphoenolpyruvate phosphate antiporter periplasm | Phosphoenolpyruvate [periplasm] + Phosphate [cytosol] -> Phosphoenolpyruvate [cytosol] + Phosphate [periplasm] | several | - | - | -
ACGAptspp: N-Acetyl-D-glucosamine transport via PEP:Pyr PTS  (periplasm) | N-Acetyl-D-glucosamine [periplasm] + Phosphoenolpyruvate [cytosol] -> N-Acetyl-D-glucosamine 6-phosphate [cytosol] + Pyruvate [cytosol] | several | - | ptsH [b2415] or (ptsH [b2415] and ptsI [b2416]) or (nagE [b0679] and ptsH [b2415] and ptsI [b2416]) or (ptsG [b1101] and ptsH [b2415] and crr [b2417]) or (ptsG [b1101] and ptsH [b2415] and ptsI [b2416] and crr [b2417]) | -
ACMANAptspp: N-acetyl-D-mannosamine transport via PTS  (periplasm) | N-Acetyl-D-mannosamine [periplasm] + Phosphoenolpyruvate [cytosol] -> N-Acetyl-D-mannosamine 6-phosphate [cytosol] + Pyruvate [cytosol] | several | - | ptsH [b2415] or (manX [b1817] and manY [b1818] and manZ [b1819] and ptsH [b2415] and ptsI [b2416]) | -
ACMUMptspp: N-acetylmuramate transport via PEP:Pyr PTS (periplasm) | N-Acetylmuramate [periplasm] + Phosphoenolpyruvate [cytosol] -> N-acetylmuramate 6-phosphate [cytosol] + Pyruvate [cytosol] | several | - | (ptsH [b2415] and ptsI [b2416] and crr [b2417]) or (ptsH [b2415] and ptsI [b2416] and crr [b2417] and murP [b2429]) | -
ARBTptspp: Arbutin transport via PEP:Pyr PTS (periplasm) | Arbutin [periplasm] + Phosphoenolpyruvate [cytosol] -> Arbutin 6-phosphate [cytosol] + Pyruvate [cytosol] | several | - | (ptsH [b2415] and ptsI [b2416] and ascF [b2715]) or (ptsH [b2415] and ptsI [b2416] and ascB [b2716]) or (ptsH [b2415] and ptsI [b2416] and bglF [b3722]) | -
ASCBptspp: L-ascorbate transport via PEP:Pyr PTS (periplasm) | L-Ascorbate [periplasm] + Phosphoenolpyruvate [cytosol] -> L-ascorbate-6-phosphate [cytosol] + Pyruvate [cytosol] | several | - | (ptsH [b2415] and ptsI [b2416] and ulaB [b4194] and ulaC [b4195]) or (ptsH [b2415] and ptsI [b2416] and ulaA [b4193] and ulaB [b4194] and ulaC [b4195]) or (ptsH [b2415] and ptsI [b2416] and ulaA [b4193] and ulaB [b4194] and sgcA [b4302]) | -
CELBpts: Cellobiose transport via PEPPyr PTS | Cellobiose [extracellular space] + Phosphoenolpyruvate [cytosol] -> 6-Phospho-beta-D-glucosyl-(1,4)-D-glucose [cytosol] + Pyruvate [cytosol] | several | - | ptsA [b3947] or (npr [b3206] and ptsA [b3947]) or (ptsH [b2415] and ptsI [b2416] and ascF [b2715]) or (chbA [b1736] and chbC [b1737] and chbB [b1738] and ptsH [b2415] and ptsI [b2416]) | -
CHTBSptspp: Chitobiose transport via PEP:Pyr PTS (periplasm) | N,N'-diacetylchitobiose [periplasm] + Phosphoenolpyruvate [cytosol] -> Diacetylchitobiose-6-phosphate [cytosol] + Pyruvate [cytosol] | several | - | ptsI [b2416] or (chbA [b1736] and chbC [b1737] and chbB [b1738] and ptsH [b2415] and ptsI [b2416]) | -
FRUpts2pp: Fructose transport via PEP:Pyr PTS (f6p generating) (periplasm) | D-Fructose [periplasm] + Phosphoenolpyruvate [cytosol] -> D-Fructose 6-phosphate [cytosol] + Pyruvate [cytosol] | several | - | ptsH [b2415] or (manX [b1817] and manY [b1818] and manZ [b1819] and ptsH [b2415] and ptsI [b2416]) | -
FRUptspp: D-fructose transport via PEP:Pyr PTS (periplasm) | D-Fructose [periplasm] + Phosphoenolpyruvate [cytosol] -> D-Fructose 1-phosphate [cytosol] + Pyruvate [cytosol] | several | - | ptsH [b2415] or ptsA [b3947] or (ptsH [b2415] and ptsI [b2416]) or (fruA [b2167] and fruB [b2169] and ptsH [b2415] and ptsI [b2416]) | -
GALTptspp: Galactitol transport via PEP:Pyr PTS (periplasm) | Galactitol [periplasm] + Phosphoenolpyruvate [cytosol] -> Galactitol 1-phosphate [cytosol] + Pyruvate [cytosol] | several | - | (ptsH [b2415] and ptsI [b2416] and sgcC [b4304]) or (gatB [b2093] and gatA [b2094] and ptsH [b2415] and ptsI [b2416]) or (ptsH [b2415] and ptsI [b2416] and sgcC [b4304] and sgcB [b4565]) or (gatB [b2093] and gatA [b2094] and ptsH [b2415] and ptsI [b2416] and sgcC [b4304]) | -
GAMptspp: D-glucosamine transport via PEP:Pyr PTS (periplasm) | D-Glucosamine [periplasm] + Phosphoenolpyruvate [cytosol] -> D-Glucosamine 6-phosphate [cytosol] + Pyruvate [cytosol] | several | - | ptsH [b2415] or (manX [b1817] and manY [b1818] and manZ [b1819] and ptsH [b2415] and ptsI [b2416]) | -
GLCptspp: D-glucose transport via PEP:Pyr PTS (periplasm) | D-Glucose [periplasm] + Phosphoenolpyruvate [cytosol] -> D-Glucose 6-phosphate [cytosol] + Pyruvate [cytosol] | several | - | ptsH [b2415] or (ptsH [b2415] and crr [b2417]) or (ptsG [b1101] and ptsH [b2415] and crr [b2417]) or (ptsH [b2415] and ptsI [b2416] and crr [b2417]) or (ptsG [b1101] and ptsH [b2415] and ptsI [b2416] and crr [b2417]) or (malX [b1621] and ptsH [b2415] and ptsI [b2416] and crr [b2417]) or (manX [b1817] and manY [b1818] and manZ [b1819] and ptsH [b2415] and ptsI [b2416]) | -
MALTptspp: Maltose transport via PEP:Pyr PTS (periplasm) | Maltose [periplasm] + Phosphoenolpyruvate [cytosol] -> Maltose 6'-phosphate [cytosol] + Pyruvate [cytosol] | several | - | (ptsH [b2415] and crr [b2417]) or (ptsH [b2415] and ptsI [b2416] and crr [b2417]) or (malX [b1621] and ptsH [b2415] and ptsI [b2416] and crr [b2417]) | -
MANGLYCptspp: 2-O-alpha-mannosyl-D-glycerate transport via PEP:Pyr PTS (periplasm) | 2(alpha-D-Mannosyl)-D-glycerate [periplasm] + Phosphoenolpyruvate [cytosol] -> 2(alpha-D-Mannosyl-6-phosphate)-D-glycerate [cytosol] + Pyruvate [cytosol] | several | - | mngA [b0731] and ptsH [b2415] and ptsI [b2416] | -
MANptspp: D-mannose transport via PEP:Pyr PTS (periplasm) | D-Mannose [periplasm] + Phosphoenolpyruvate [cytosol] -> D-Mannose 6-phosphate [cytosol] + Pyruvate [cytosol] | several | - | ptsH [b2415] or (manX [b1817] and manY [b1818] and manZ [b1819] and ptsH [b2415] and ptsI [b2416]) | -
MNLptspp: Mannitol transport via PEP:Pyr PTS (periplasm) | D-Mannitol [periplasm] + Phosphoenolpyruvate [cytosol] -> D-Mannitol 1-phosphate [cytosol] + Pyruvate [cytosol] | several | - | ptsH [b2415] or (ptsH [b2415] and ptsI [b2416] and mtlA [b3599]) or (ptsH [b2415] and ptsI [b2416] and cmtA [b2933] and cmtB [b2934]) or (ptsH [b2415] and ptsI [b2416] and srlA [b2702] and srlE [b2703] and srlB [b2704]) | -
SBTptspp: D-sorbitol transport via PEP:Pyr PTS (periplasm) | Phosphoenolpyruvate [cytosol] + D-Sorbitol [periplasm] -> Pyruvate [cytosol] + D-Sorbitol 6-phosphate [cytosol] | several | - | (ptsH [b2415] and ptsI [b2416] and srlA [b2702] and srlE [b2703]) or (ptsH [b2415] and ptsI [b2416] and srlA [b2702] and srlE [b2703] and srlB [b2704]) | -
SUCptspp: Sucrose transport via PEP:Pyr  (periplasm) | Phosphoenolpyruvate [cytosol] + Sucrose [periplasm] -> Pyruvate [cytosol] + Sucrose 6-phosphate [cytosol] | several | - | (ptsH [b2415] and ptsI [b2416] and crr [b2417]) or (ptsH [b2415] and ptsI [b2416] and crr [b2417] and murP [b2429]) | -
TAGptspp: D Tagatose transport via PEPPyr PTS periplasm | Phosphoenolpyruvate [cytosol] + D-Tagatose [periplasm] -> Pyruvate [cytosol] + D-Tagatose-1-phosphate [cytosol] | several | - | ptsI [b2416] | -
TREptspp: Trehalose transport via PEP:Pyr PTS (periplasm) | Phosphoenolpyruvate [cytosol] + Trehalose [periplasm] -> Pyruvate [cytosol] + Alpha,alpha'-Trehalose 6-phosphate [cytosol] | several | 2.7.1.69 | glvC [b3683] or (ptsH [b2415] and crr [b2417]) or (ptsH [b2415] and ptsI [b2416] and crr [b2417]) or (ptsH [b2415] and ptsI [b2416] and crr [b2417] and treB [b4240]) | -
PG120abcpp: Phosphatidylglycerol transport via ABC system (n-C12:0, periplasm) | ATP [cytosol] + H2O [cytosol] + Phosphatidylglycerol (didodecanoyl, n-C12:0) [cytosol] -> ADP [cytosol] + H+ [cytosol] + Phosphatidylglycerol (didodecanoyl, n-C12:0) [periplasm] + Phosphate [cytosol] | several | - | mdlA [b0448] or msbA [b0914] | -
PG140abcpp: Phosphatidylglycerol transport via ABC system (n-C14:0, periplasm) | ATP [cytosol] + H2O [cytosol] + Phosphatidylglycerol (ditetradecanoyl, n-C14:0) [cytosol] -> ADP [cytosol] + H+ [cytosol] + Phosphatidylglycerol (ditetradecanoyl, n-C14:0) [periplasm] + Phosphate [cytosol] | several | - | mdlA [b0448] or msbA [b0914] | -
PG141abcpp: Phosphatidylglycerol transport via ABC system (n-C14:1, periplasm) | ATP [cytosol] + H2O [cytosol] + Phosphatidylglycerol (ditetradec-7-enoyl, n-C14:1) [cytosol] -> ADP [cytosol] + H+ [cytosol] + Phosphatidylglycerol (ditetradec-7-enoyl, n-C14:1) [periplasm] + Phosphate [cytosol] | several | - | mdlA [b0448] or msbA [b0914] | -
PG160abcpp: Phosphatidylglycerol transport via ABC system (n-C16:0, periplasm) | ATP [cytosol] + H2O [cytosol] + Phosphatidylglycerol (dihexadecanoyl, n-C16:0) [cytosol] -> ADP [cytosol] + H+ [cytosol] + Phosphatidylglycerol (dihexadecanoyl, n-C16:0) [periplasm] + Phosphate [cytosol] | several | - | mdlA [b0448] or msbA [b0914] | -
PG161abcpp: Phosphatidylglycerol transport via ABC system (n-C16:1, periplasm) | ATP [cytosol] + H2O [cytosol] + Phosphatidylglycerol (dihexadec-9-enoyl, n-C16:1) [cytosol] -> ADP [cytosol] + H+ [cytosol] + Phosphatidylglycerol (dihexadec-9-enoyl, n-C16:1) [periplasm] + Phosphate [cytosol] | several | - | mdlA [b0448] or msbA [b0914] | -
PG180abcpp: Phosphatidylglycerol transport via ABC system (n-C18:0, periplasm) | ATP [cytosol] + H2O [cytosol] + Phosphatidylglycerol (dioctadecanoyl, n-C18:0) [cytosol] -> ADP [cytosol] + H+ [cytosol] + Phosphatidylglycerol (dioctadecanoyl, n-C18:0) [periplasm] + Phosphate [cytosol] | several | - | mdlA [b0448] or msbA [b0914] | -
PG181abcpp: Phosphatidylglycerol transport via ABC system (n-C18:1, periplasm) | ATP [cytosol] + H2O [cytosol] + Phosphatidylglycerol (dioctadec-11-enoyl, n-C18:1) [cytosol] -> ADP [cytosol] + H+ [cytosol] + Phosphatidylglycerol (dioctadec-11-enoyl, n-C18:1) [periplasm] + Phosphate [cytosol] | several | - | mdlA [b0448] or msbA [b0914] | -
PGP120abcpp: Phosphatidylglycerophosphate transport via ABC system (n-C12:0, periplasm) | ATP [cytosol] + H2O [cytosol] + Phosphatidylglycerophosphate (didodecanoyl, n-C12:0) [cytosol] -> ADP [cytosol] + H+ [cytosol] + Phosphatidylglycerophosphate (didodecanoyl, n-C12:0) [periplasm] + Phosphate [cytosol] | several | - | mdlA [b0448] or msbA [b0914] | -
PGP140abcpp: Phosphatidylglycerophosphate transport via ABC system (n-C14:0, periplasm) | ATP [cytosol] + H2O [cytosol] + Phosphatidylglycerophosphate (ditetradecanoyl, n-C14:0) [cytosol] -> ADP [cytosol] + H+ [cytosol] + Phosphatidylglycerophosphate (ditetradecanoyl, n-C14:0) [periplasm] + Phosphate [cytosol] | several | - | mdlA [b0448] or msbA [b0914] | -